One subsystem of AGORA2 Staphylococcus aureus subsp aureus VRS11a, a genome-scale metabolic model of Staphylococcus aureus subsp aureus VRS11a, version 2.01: 8 reactions and 7 genes.

1. 6-phospho-beta-galactosidase, EC 3.2.1.85
   H2O + Lactose 6-phosphate <=> 6-Phospho-D-galactose + D-glucose  (cytosol)

2. galactose-6-phosphate isomerase, EC 5.3.1.26
   6-Phospho-D-galactose <=> D-Tagatose 6-phosphate  (cytosol)
   Genes: MQU_RS20810 or MQU_RS20805

3. Galactitol-1-phosphate dehydrogenase, EC 1.1.1.251
   Galactitol 1-phosphate + NAD+ <=> H+ + NADH + D-Tagatose 6-phosphate  (cytosol)
   Genes: MQU_RS06765

4. Galactokinase, EC 2.7.1.6
   ATP + D-Galactose => ADP + D-galactopyranose 1-phosphate + H+  (cytosol)

5. UDPglucose-Hexose-1-Phosphate Uridylyltransferase, EC 2.7.7.12
   D-galactopyranose 1-phosphate + UDPglucose <=> D-Glucose 1-phosphate + UDP-D-galactose(2-)  (cytosol)

6. UTP-Glucose-1-Phosphate Uridylyltransferase, EC 2.7.7.9
   D-Glucose 1-phosphate + H+ + UTP <=> Diphosphate + UDPglucose  (cytosol)
   Genes: MQU_RS17700

7. UDPglucose 4-Epimerase, EC 5.1.3.2
   UDPglucose <=> UDP-D-galactose(2-)  (cytosol)
   Genes: MQU_RS06350 or MQU_RS06175

8. Tagatose-bisphosphate aldolase, EC 4.1.2.40
   D-Tagatose 1,6-biphosphate <=> Dihydroxyacetone phosphate + Glyceraldehyde 3-phosphate  (cytosol)
   Genes: MQU_RS16215

Genes: MQU_RS20810, MQU_RS20805, MQU_RS17700, MQU_RS06765, MQU_RS16215, MQU_RS06350, MQU_RS06175

Subsystem: Galactose metabolism